One subsystem of blankName (saracardoso/Metabolic_Models), a genome-scale metabolic model of Homo sapiens: 21 reactions and 39 genes.

reaction | equation | compartment | EC | gene rule | PMID
MAR00001 | chylomicron → chylomicron remnant + 77243 TAG-chylomicron pool | extracellular | 3.1.1.34, 3.1.1.23 | MGLL or ABHD12 or SDC1 or HSPG2 or ABHD6 or LPL or GPIHBP1 | 3942763, 1279089, 5057882, 8728311, 16200213 Closed in the default model.
MAR00002 | H2O + TAG-chylomicron pool → 1,2-diacylglycerol-chylomicron pool + fatty acid-chylomicron pool | extracellular | 3.1.1.34 | LPL | - Closed in the default model.
MAR00003 | 1,2-diacylglycerol-chylomicron pool + H2O → 1-acylglycerol-chylomicron pool + fatty acid-chylomicron pool | extracellular | 3.1.1.3 | PNPLA4 or LIPE or PNPLA3 or LIPG or AADAC or DAGLA or DAGLB or LIPC or CEL or PNLIP or PNPLA2 or LIPF or PNLIPRP1 or PNLIPRP3 or PNLIPRP2 | 11040182, 1379598, 11812220, 15224187 Closed in the default model.
MAR00005 | 1-acylglycerol-chylomicron pool + H2O → glycerol + fatty acid-chylomicron pool | cytosol | 3.1.1.23 | MGLL or ABHD12 or ABHD6 | 2318975, 15272052, 8526865, 889853, 9341166 Closed in the default model.
MAR00449 | FAD + sn-glycerol-3-phosphate → DHAP + FADH2 | mitochondria | 1.1.5.3 | GPD2 | 7821823, 8687421, 8163052 Closed in the default model.
MAR00668 | 1,2-diacylglycerol-LD-PI pool + H2O → 1-acylglycerol-LD-PI pool + H+ + fatty acid pool | cytosol | 3.1.1.3 | PNPLA4 or LIPE or PNPLA3 or LIPG or AADAC or DAGLA or DAGLB or LIPC or CEL or PNLIP or PNPLA2 or LIPF or PNLIPRP1 or PNLIPRP3 or PNLIPRP2 | 11812220, 15224187
MAR00683 | 1-acylglycerol-LD-PI pool + H2O → glycerol + H+ + fatty acid pool | cytosol | 3.1.1.23 | MGLL or ABHD12 or ABHD6 | 15272052, 8526865, 889853, 9341166
MAR00669 | 1,2-diacylglycerol-LD-PC pool + H2O → 1-acylglycerol-LD-PC pool + H+ + fatty acid pool | cytosol | 3.1.1.3 | PNPLA4 or LIPE or PNPLA3 or LIPG or AADAC or DAGLA or DAGLB or LIPC or CEL or PNLIP or PNPLA2 or LIPF or PNLIPRP1 or PNLIPRP3 or PNLIPRP2 | 11812220, 15224187 Closed in the default model.
MAR00680 | 1-acylglycerol-LD-PC pool + H2O → glycerol + H+ + fatty acid pool | cytosol | 3.1.1.23 | MGLL or ABHD12 or ABHD6 | 15272052, 8526865, 889853, 9341166 Closed in the default model.
MAR00670 | 1,2-diacylglycerol-LD-PE pool + H2O → 1-acylglycerol-LD-PE pool + H+ + fatty acid pool | cytosol | 3.1.1.3 | PNPLA4 or LIPE or PNPLA3 or LIPG or AADAC or DAGLA or DAGLB or LIPC or CEL or PNLIP or PNPLA2 or LIPF or PNLIPRP1 or PNLIPRP3 or PNLIPRP2 | 11812220, 15224187
MAR00681 | 1-acylglycerol-LD-PE pool + H2O → glycerol + H+ + fatty acid pool | cytosol | 3.1.1.23 | MGLL or ABHD12 or ABHD6 | 15272052, 8526865, 889853, 9341166
MAR00671 | 1,2-diacylglycerol-LD-PS pool + H2O → 1-acylglycerol-LD-PS pool + H+ + fatty acid pool | cytosol | 3.1.1.3 | PNPLA4 or LIPE or PNPLA3 or LIPG or AADAC or DAGLA or DAGLB or LIPC or CEL or PNLIP or PNPLA2 or LIPF or PNLIPRP1 or PNLIPRP3 or PNLIPRP2 | 11812220, 15224187 Closed in the default model.
MAR00682 | 1-acylglycerol-LD-PS pool + H2O → glycerol + H+ + fatty acid pool | cytosol | 3.1.1.23 | MGLL or ABHD12 or ABHD6 | 15272052, 8526865, 889853, 9341166 Closed in the default model.
MAR00672 | 1,2-diacylglycerol-LD-SM pool + H2O → 1-acylglycerol-LD-SM pool + H+ + fatty acid pool | cytosol | 3.1.1.3 | PNPLA4 or LIPE or PNPLA3 or LIPG or AADAC or DAGLA or DAGLB or LIPC or CEL or PNLIP or PNPLA2 or LIPF or PNLIPRP1 or PNLIPRP3 or PNLIPRP2 | 11812220, 15224187 Closed in the default model.
MAR00684 | 1-acylglycerol-LD-SM pool + H2O → glycerol + H+ + fatty acid pool | cytosol | 3.1.1.23 | MGLL or ABHD12 or ABHD6 | 15272052, 8526865, 889853, 9341166 Closed in the default model.
MAR07588 | DHAP + acyl-CoA pool → acylglycerone-phosphate + CoA | cytosol | 2.3.1.42 | GNPAT | - Closed in the default model.
MAR00604 | 1,2-diacylglycerol-LD-TAG pool + ATP → ADP + H+ + phosphatidate-LD-TAG pool | cytosol | 2.7.1.107 | DGKG or DGKA or DGKD or DGKH or DGKB or DGKQ or DGKZ or DGKE or DGKI or DGKK | - Closed in the default model.
MAR00605 | 1,2-diacylglycerol-LD-TAG pool + acyl-CoA pool → CoA + TAG-LD pool | cytosol | 2.3.1.20, 2.3.1.22 | DGAT2 or MOGAT3 or MOGAT1 or MOGAT2 or DGAT1 | 9789033 Closed in the default model.
MAR00665 | H2O + TAG-LD pool → 1,2-diacylglycerol-LD-TAG pool + H+ + fatty acid pool | cytosol | 3.1.1.3 | PNPLA4 or LIPE or PNPLA3 or LIPG or AADAC or DAGLA or DAGLB or LIPC or CEL or PNLIP or PNPLA2 or LIPF or PNLIPRP1 or PNLIPRP3 or PNLIPRP2 | 11812220, 15224187 Closed in the default model.
MAR00667 | 1,2-diacylglycerol-LD-TAG pool + H2O → 1-acylglycerol-LD-TG1 pool + H+ + fatty acid pool | cytosol | 3.1.1.3 | PNPLA4 or LIPE or PNPLA3 or LIPG or AADAC or DAGLA or DAGLB or LIPC or CEL or PNLIP or PNPLA2 or LIPF or PNLIPRP1 or PNLIPRP3 or PNLIPRP2 | 11812220, 15224187 Closed in the default model.
MAR00679 | 1-acylglycerol-LD-TG1 pool + H2O → glycerol + H+ + fatty acid pool | cytosol | 3.1.1.23 | MGLL or ABHD12 or ABHD6 | 15272052, 8526865, 889853, 9341166 Closed in the default model.

Subsystem: Acylglycerides metabolism